Organism: Campylobacter jejuni subsp. jejuni 81116
Category: Metabolite Pathway / Metabolic
Propagated by homology from SMP0000914

Description:
The synthesis of amino sugars and nucleotide sugars starts with the phosphorylation of N-Acetylmuramic acid (MurNac) through its transport from the periplasmic space to the cytoplasm. Once in the cytoplasm, MurNac and water undergo a reversible reaction catalyzed by N-acetylmuramic acid 6-phosphate etherase, producing a D-lactic acid and N-Acetyl-D-Glucosamine 6-phosphate. This latter compound can also be introduced into the cytoplasm through a phosphorylating PTS permase in the inner membrane that allows for the transport of N-Acetyl-D-glucosamine from the periplasmic space. N-Acetyl-D-Glucosamine 6-phosphate can also be obtained from chitin dependent reactions. Chitin is hydrated through a bifunctional chitinase to produce chitobiose. This in turn gets hydrated by a beta-hexosaminidase to produce N-acetyl-D-glucosamine. The latter undergoes an atp dependent phosphorylation leading to the production of N-Acetyl-D-Glucosamine 6-phosphate. N-Acetyl-D-Glucosamine 6-phosphate is then be deacetylated in order to produce Glucosamine 6-phosphate through a N-acetylglucosamine-6-phosphate deacetylase. This compound can either be isomerized or deaminated into Beta-D-fructofuranose 6-phosphate through a glucosamine-fructose-6-phosphate aminotransferase and a glucosamine-6-phosphate deaminase respectively. Glucosamine 6-phosphate undergoes a reversible reaction to glucosamine 1 phosphate through a phosphoglucosamine mutase. This compound is then acetylated through a bifunctional protein glmU to produce a N-Acetyl glucosamine 1-phosphate. N-Acetyl glucosamine 1-phosphate enters the nucleotide sugar synthesis by reacting with UTP and hydrogen ion through a bifunctional protein glmU releasing pyrophosphate and a Uridine diphosphate-N-acetylglucosamine.This compound can either be isomerized into a UDP-N-acetyl-D-mannosamine or undergo a reaction with phosphoenolpyruvic acid through UDP-N-acetylglucosamine 1-carboxyvinyltransferase releasing a phosphate and a UDP-N-Acetyl-alpha-D-glucosamine-enolpyruvate. UDP-N-acetyl-D-mannosamine undergoes a NAD dependent dehydrogenation through a UDP-N-acetyl-D-mannosamine dehydrogenase, releasing NADH, a hydrogen ion and a UDP-N-Acetyl-alpha-D-mannosaminuronate, This compound is then used in the production of enterobacterial common antigens. UDP-N-Acetyl-alpha-D-glucosamine-enolpyruvate is reduced through a NADPH dependent UDP-N-acetylenolpyruvoylglucosamine reductase, releasing a NADP and a UDP-N-acetyl-alpha-D-muramate. This compound is involved in the D-glutamine and D-glutamate metabolism.

Pathway: Amino Sugar and Nucleotide Sugar Metabolism III (SMP0436006)